2-Oxocarboxylic acid metabolism - Nannospalax galili (Upper Galilee mountains blind mole rat)
KEGG pathway ngi01210
Organism: Nannospalax galili (Upper Galilee mountains blind mole rat) (Eukaryotes > Animals > Mammals > Rodents)
Projected from a reference pathway through KEGG orthologs, so not all of it need apply to this organism.
Class: Pathway map

[Citrate cycle, first carbon oxidation, oxaloacetate => 2-oxoglutarate (module M00010, complete in this genome)]
Step 1: Oxaloacetate + Acetyl-CoA => Citrate. Citrate + CoA <=> Acetyl-CoA + H2O + Oxaloacetate (R00351, EC 2.3.3.1). Catalysed by citrate synthase: Cs (103746514).
Step 2: Citrate => Isocitrate. Citrate <=> cis-Aconitate + H2O (R01325, EC 4.2.1.3). Catalysed by aconitate hydratase: Aco2 (103743476), Aco1 (103748448). Then: Isocitrate <=> cis-Aconitate + H2O (R01900, EC 4.2.1.3). Catalysed by aconitate hydratase: Aco2, Aco1. Alternatively: Citrate <=> Isocitrate (R01324, EC 4.2.1.3). Catalysed by aconitate hydratase: Aco2, Aco1.
Step 3: Isocitrate => 2-Oxoglutarate. Isocitrate + NADP+ <=> Oxalosuccinate + NADPH + H+ (R01899, EC 1.1.1.42). Catalysed by isocitrate dehydrogenase: Idh1 (103744452), Idh2 (103749898). Then: Oxalosuccinate <=> 2-Oxoglutarate + CO2 (R00268, EC 1.1.1.42). Catalysed by isocitrate dehydrogenase: Idh1, Idh2. Alternatively: Isocitrate + NADP+ <=> 2-Oxoglutarate + CO2 + NADPH + H+ (R00267, EC 1.1.1.42). Catalysed by isocitrate dehydrogenase: Idh1, Idh2. Alternatively: Isocitrate + NAD+ <=> 2-Oxoglutarate + CO2 + NADH + H+ (R00709, EC 1.1.1.41). Catalysed by isocitrate dehydrogenase (NAD+): Idh3a (103726021), Idh3g (103731201), Idh3b (103751138).

[Further reactions]
3-Methyl-2-oxobutanoic acid <=> L-Valine. L-Valine + 2-Oxoglutarate <=> 3-Methyl-2-oxobutanoic acid + L-Glutamate (R01214, EC 2.6.1.42). Catalysed by branched-chain amino acid aminotransferase: Bcat1 (103736719), Bcat2 (103743632).
(S)-3-Methyl-2-oxopentanoic acid <=> L-Isoleucine. L-Isoleucine + 2-Oxoglutarate <=> (S)-3-Methyl-2-oxopentanoic acid + L-Glutamate (R02199, EC 2.6.1.42). Catalysed by branched-chain amino acid aminotransferase: Bcat1, Bcat2.
L-Glutamate => N-Acetyl-L-glutamate. Acetyl-CoA + L-Glutamate <=> CoA + N-Acetyl-L-glutamate (R00259, EC 2.3.1.1). Catalysed by N-acetylglutamate synthase: Nags (103738424).
N-Acetylornithine => L-Ornithine. N-Acetylornithine + H2O <=> Acetate + L-Ornithine (R00669, EC 3.5.1.14). Catalysed by aminoacylase: Acy1 (103747435).
2-Oxoglutarate <=> L-Glutamate. L-Alanine + 2-Oxoglutarate <=> Pyruvate + L-Glutamate (R00258, EC 2.6.1.2). Catalysed by alanine transaminase: Gpt2 (103731273), Gpt (103735239).
Links 2-Oxoglutarate + L-Phenylalanine and L-Glutamate + Phenylpyruvate. L-Phenylalanine + 2-Oxoglutarate <=> Phenylpyruvate + L-Glutamate (R00694, EC 2.6.1.1). Catalysed by aspartate aminotransferase, cytoplasmic: Got1l1 (103724470), 103728564, Got1 (103733179); aspartate aminotransferase, mitochondrial: Got2 (103735119).
Links 2-Oxoglutarate + L-Tyrosine and L-Glutamate + 3-(4-Hydroxyphenyl)pyruvate. L-Tyrosine + 2-Oxoglutarate <=> 3-(4-Hydroxyphenyl)pyruvate + L-Glutamate (R00734, EC 2.6.1.1). Catalysed by aspartate aminotransferase, cytoplasmic: Got1l1, 103728564, Got1; aspartate aminotransferase, mitochondrial: Got2.
2-Oxoglutarate => Succinyl-CoA. 2-Oxoglutarate + CoA + NAD+ <=> Succinyl-CoA + CO2 + NADH + H+ (R08549, EC 1.2.1.105). Catalysed by 2-oxoglutarate dehydrogenase E1 component: Ogdh (103734991), Ogdhl (103735011); dihydrolipoyl dehydrogenase: Dld (103732169); 2-oxoglutarate dehydrogenase E2 component (dihydrolipoamide succinyltransferase): Dlst (103747353).
2-Oxoadipate => Glutaryl-CoA. 2-Oxoadipate + CoA + NAD+ <=> Glutaryl-CoA + CO2 + NADH + H+ (R01933, EC 1.2.1.-). Catalysed by dihydrolipoyl dehydrogenase: Dld; 2-oxoglutarate dehydrogenase E2 component (dihydrolipoamide succinyltransferase): Dlst; 2-oxoadipate dehydrogenase E1 component: Dhtkd1 (103738703).
2-Oxoadipate <=> L-2-Aminoadipate. L-2-Aminoadipate + 2-Oxoglutarate <=> 2-Oxoadipate + L-Glutamate (R01939, EC 2.6.1.39). Catalysed by kynurenine/2-aminoadipate aminotransferase: Aadat (103727134).
Pyruvate => Acetyl-CoA. Pyruvate + CoA + NAD+ <=> Acetyl-CoA + CO2 + NADH + H+ (R00209, EC 1.2.1.104). Catalysed by pyruvate dehydrogenase E1 component subunit alpha: Pdha2 (103728085), Pdha1 (103736226), 103741428; pyruvate dehydrogenase E1 component subunit beta: Pdhb (103740537); dihydrolipoyl dehydrogenase: Dld; pyruvate dehydrogenase E2 component (dihydrolipoyllysine-residue acetyltransferase): Dlat (103733882).
3-Methyl-2-oxobutanoic acid => 2-Methylpropanoyl-CoA. 3-Methyl-2-oxobutanoic acid + CoA + NAD+ <=> 2-Methylpropanoyl-CoA + CO2 + NADH + H+ (R01210, EC 1.2.1.25). Catalysed by 2-oxoisovalerate dehydrogenase E1 component subunit alpha: Bckdha (103751518); dihydrolipoyl dehydrogenase: Dld.
2-Oxobutanoate <=> (S)-2-Aminobutanoate. (S)-2-Aminobutanoate + 2-Oxoglutarate <=> 2-Oxobutanoate + L-Glutamate (R10991, EC 2.6.1.42). Catalysed by branched-chain amino acid aminotransferase: Bcat1, Bcat2.
2-Oxobutanoate <=> (S)-2-Aminobutanoate. L-Alanine + 2-Oxobutanoate <=> Pyruvate + (S)-2-Aminobutanoate (R10992, EC 2.6.1.44). Catalysed by alanine-glyoxylate transaminase / (R)-3-amino-2-methylpropionate-pyruvate transaminase: Agxt2 (103735910).
(S)-3-Methyl-2-oxopentanoic acid => (S)-2-Methylbutanoyl-CoA. (S)-3-Methyl-2-oxopentanoic acid + CoA + NAD+ <=> (S)-2-Methylbutanoyl-CoA + CO2 + NADH + H+ (R03171, EC 1.2.1.25). Catalysed by 2-oxoisovalerate dehydrogenase E1 component subunit alpha: Bckdha; dihydrolipoyl dehydrogenase: Dld.
Oxaloacetate <=> L-Aspartate. L-Aspartate + 2-Oxoglutarate <=> Oxaloacetate + L-Glutamate (R00355, EC 2.6.1.1). Catalysed by aspartate aminotransferase, cytoplasmic: Got1l1, 103728564, Got1; aspartate aminotransferase, mitochondrial: Got2.
4-Methyl-2-oxopentanoate <=> L-Leucine. L-Leucine + 2-Oxoglutarate <=> 4-Methyl-2-oxopentanoate + L-Glutamate (R01090, EC 2.6.1.42). Catalysed by branched-chain amino acid aminotransferase: Bcat1, Bcat2.
4-Methyl-2-oxopentanoate => 3-Methylbutanoyl-CoA. 4-Methyl-2-oxopentanoate + CoA + NAD+ <=> 3-Methylbutanoyl-CoA + CO2 + NADH + H+ (R01651, EC 1.2.1.25). Catalysed by 2-oxoisovalerate dehydrogenase E1 component subunit alpha: Bckdha; dihydrolipoyl dehydrogenase: Dld.
L-Alanine <=> Pyruvate. L-Alanine + Glyoxylate <=> Pyruvate + Glycine (R00369, EC 2.6.1.44). Catalysed by alanine-glyoxylate transaminase / (R)-3-amino-2-methylpropionate-pyruvate transaminase: Agxt2; alanine-glyoxylate transaminase / serine-glyoxylate transaminase / serine-pyruvate transaminase: Agxt (103730838).
Links 2-Oxo-5-methylthiopentanoic acid and Homomethionine. 2-Oxo-5-methylthiopentanoic acid + L-Amino acid <=> Homomethionine + 2-Oxo acid (R08622, EC 2.6.1.-). Catalysed by branched-chain amino acid aminotransferase: Bcat1, Bcat2.
Links 2-Oxo-6-methylthiohexanoic acid and Dihomomethionine. 2-Oxo-6-methylthiohexanoic acid + L-Amino acid <=> Dihomomethionine + 2-Oxo acid (R08626, EC 2.6.1.-). Catalysed by branched-chain amino acid aminotransferase: Bcat1, Bcat2.

[Modules complete in this genome]
Lysine degradation, lysine => saccharopine => acetoacetyl-CoA (M00032)
Citrate cycle, first carbon oxidation, oxaloacetate => 2-oxoglutarate (M00010)
Citrate cycle, second carbon oxidation, 2-oxoglutarate => oxaloacetate (M00011)
Pyruvate oxidation, pyruvate => acetyl-CoA (M00307)
